blankName (saracardoso/Metabolic_Models): Cholesterol biosynthesis 1 (Bloch pathway)
Organism: Homo sapiens
27 reactions and 21 genes.

1. MAR01440, EC 1.1.1.34
   2 H+ + HMG-CoA + 2 NADPH → (R)-mevalonate + CoA + 2 NADP+  (cytosol)
   Genes: HMGCR
   Evidence: PMID 10698924, 11108725, 12454262, 3745272, 3883347

2. MAR01445, EC 2.7.1.36
   (R)-mevalonate + ATP → (R)-5-phosphomevalonate + ADP + H+  (cytosol)
   Genes: MVK
   Evidence: PMID 1377680, 14730012, 11108725, 11111075, 12121718, 14730012, 17180682, 7904598

3. MAR01448, EC 2.7.4.2
   (R)-5-diphosphomevalonate + ADP ⇌ (R)-5-phosphomevalonate + ATP  (cytosol)
   Genes: PMVK
   Evidence: PMID 16519518, 14729858, 10191291, 11108725, 12121718, 14729858, 17180682, 8663599

4. MAR01454, EC 5.3.3.2
   isopentenyl-pPP → dimethylallyl-PP  (cytosol)
   Genes: IDI1 or IDI2
   Evidence: PMID 8806705, 11108725, 12121718, 17180682, 8806705

5. MAR01465, EC 2.5.1.21
   PPi + presqualene-PP ⇌ 2 farnesyl-PP  (cytosol)
   Genes: FDFT1
   Evidence: PMID 10896663, 11108725, 1527001, 17180682, 7864626, 8509416

6. MAR01467, EC 2.5.1.21
   H+ + NADPH + presqualene-PP → NADP+ + PPi + squalene  (cytosol)
   Genes: FDFT1
   Evidence: PMID 10896663, 10449533, 1527001, 7864626, 8509416

7. MAR01470, EC 1.14.13.132
   H+ + NADPH + O2 + squalene → H2O + NADP+ + squalene 2,3-oxide  (cytosol)
   Genes: SQLE
   Evidence: PMID 10666321, 10484604, 10666321, 11108725, 7946524, 8993542

8. MAR01473, EC 5.4.99.7
   squalene 2,3-oxide → lanosterol  (cytosol)
   Genes: LSS
   Evidence: PMID 8593458, 5918048, 10484604, 11108725, 7639730, 7946524, 8993542

9. MAR01477, EC 1.14.13.70
   H+ + lanosterol + NADPH + O2 → 4,4-dimethyl-14alpha-hydroxymethyl-5alpha-cholesta-8,24-dien-3beta-ol + H2O + NADP+  (cytosol)
   Genes: CYP51A1

10. MAR01478, EC 1.14.13.70
   4,4-dimethyl-14alpha-hydroxymethyl-5alpha-cholesta-8,24-dien-3beta-ol + H+ + NADPH + O2 → 4,4-dimethyl-14alpha-formyl-5alpha-cholesta-8,24-dien-3beta-ol + 2 H2O + NADP+  (cytosol)
   Genes: CYP51A1

11. MAR01479, EC 1.14.13.70
   4,4-dimethyl-14alpha-formyl-5alpha-cholesta-8,24-dien-3beta-ol + NADPH + O2 → 4,4-dimethyl-5alpha-cholesta-8,14,24-trien-3beta-ol + formate + H2O + NADP+  (cytosol)
   Genes: CYP51A1
   Evidence: PMID 11111101

12. MAR01484, EC 1.3.1.70
   4,4-dimethyl-5alpha-cholesta-8,14,24-trien-3beta-ol + H+ + NADPH → 14-demethyllanosterol + NADP+  (cytosol)
   Genes: LBR or TM7SF2
   Evidence: PMID 16784888, 11969204, 7946524

13. MAR01490, EC 1.14.13.72
   14-demethyllanosterol + H+ + NADPH + O2 → 4alpha-hydroxymethyl-4beta-methyl-5alpha-cholesta-8,24-dien-3beta-ol + H2O + NADP+  (cytosol)
   Genes: MSMO1 or FAXDC2

14. MAR01493, EC 1.14.13.72
   4alpha-hydroxymethyl-4beta-methyl-5alpha-cholesta-8,24-dien-3beta-ol + H+ + NADPH + O2 → 4alpha-formyl-4beta-methyl-5alpha-cholesta-8,24-dien-3beta-ol + 2 H2O + NADP+  (cytosol)
   Genes: MSMO1 or FAXDC2

15. MAR01494, EC 1.14.13.72
   4alpha-formyl-4beta-methyl-5alpha-cholesta-8,24-dien-3beta-ol + H+ + NADPH + O2 → 4alpha-carboxy-4beta-methyl-5alpha-cholesta-8,24-dien-3beta-ol + H2O + NADP+  (cytosol)
   Genes: MSMO1 or FAXDC2

16. MAR01495, EC 1.1.1.170
   4alpha-carboxy-4beta-methyl-5alpha-cholesta-8,24-dien-3beta-ol + NADP+ → 3-keto-4-methylzymosterol + CO2 + H+ + NADPH  (cytosol)
   Genes: NSDHL or MAGEA2B or MAGEA2
   Evidence: PMID 10369263, 11969204, 12837764, 14506130, 7946524 Closed in the default model.

17. MAR01500, EC 1.1.1.270
   3-keto-4-methylzymosterol + 3 H+ + NADP+ ⇌ 4alpha-methylzymosterol + NADPH  (cytosol)
   Genes: HSD17B7
   Evidence: PMID 11969204, 10544267, 12732193, 12829805

18. MAR01502, EC 1.14.13.72
   4alpha-methylzymosterol + H+ + NADPH + O2 → 4alpha-hydroxymethyl-5alpha-cholesta-8,24-dien-3beta-ol + H2O + NADP+  (cytosol)
   Genes: MSMO1 or FAXDC2

19. MAR01503, EC 1.14.13.72
   4alpha-hydroxymethyl-5alpha-cholesta-8,24-dien-3beta-ol + H+ + NADPH + O2 → 4alpha-formyl-5alpha-cholesta-8,24-dien-3beta-ol + 2 H2O + NADP+  (cytosol)
   Genes: MSMO1 or FAXDC2

20. MAR01504, EC 1.14.13.72
   4alpha-formyl-5alpha-cholesta-8,24-dien-3beta-ol + H+ + NADPH + O2 → 4alpha-carboxy-5alpha-cholesta-8,24-dien-3beta-ol + H2O + NADP+  (cytosol)
   Genes: MSMO1 or FAXDC2

21. MAR01505, EC 1.1.1.170
   4alpha-carboxy-5alpha-cholesta-8,24-dien-3beta-ol + NADP+ → 5alpha-cholesta-8,24-dien-3-one + CO2 + H+ + NADPH  (cytosol)
   Genes: NSDHL
   Evidence: PMID 14506130

22. MAR01509, EC 1.1.1.270
   5alpha-cholesta-8,24-dien-3-one + H+ + NADPH → NADP+ + zymosterol  (cytosol)
   Genes: HSD17B7
   Evidence: PMID 11969204

23. MAR01512, EC 5.3.3.5
   zymosterol → 5alpha-cholesta-7,24-dien-3beta-ol  (cytosol)
   Genes: EBP
   Evidence: PMID 10391218, 10391219, 12133002, 2422166, 7946524

24. MAR01516, EC 1.14.21.6
   5alpha-cholesta-7,24-dien-3beta-ol + H+ + NADPH + O2 → 7-dehydrodesmosterol + 2 H2O + NADP+  (cytosol)
   Genes: SC5D
   Evidence: PMID 12189593, 12812989, 11969204

25. MAR01519, EC 1.3.1.21
   7-dehydrodesmosterol + H+ + NADPH → desmosterol + NADP+  (cytosol)
   Genes: DHCR7
   Evidence: PMID 9465114, 15670717, 9465114, 11111101

26. MAR01526, EC 1.3.1.72
   desmosterol + H+ + NADPH → cholesterol + NADP+  (cytosol)
   Genes: DHCR24
   Evidence: PMID 11519011, 15670717, 7946524, 9465114 Closed in the default model.

27. MAR01496, EC 1.1.1.170
   4alpha-carboxy-4beta-methyl-5alpha-cholesta-8,24-dien-3beta-ol + NAD+ → 3-keto-4-methylzymosterol + CO2 + H+ + NADH  (cytosol)
   Genes: NSDHL
   Evidence: PMID 14506130, 10369263, 11969204, 12837764, 14506130, 7946524

Genes: HMGCR, MVK, PMVK, IDI1, IDI2, FDFT1, SQLE, LSS, CYP51A1, LBR, TM7SF2, MSMO1, FAXDC2, NSDHL, MAGEA2B, MAGEA2, HSD17B7, EBP, SC5D, DHCR7, DHCR24